One subsystem of GCA_000156175.1 (dienerlab/2026_strain_course), a genome-scale metabolic model of an organism or community that the file does not name: 3 reactions and 1 gene.

- 2-Oxoglutarate + L-Leucine ⇌ L-Glutamate + 4MOP in the cytosol. L-Leucine:2-oxoglutarate aminotransferase (EC 2.6.1.42), encoded by GG692711_1_118.
- 2-Oxoglutarate + L-Valine ⇌ L-Glutamate + 3-Methyl-2-oxobutanoate in the cytosol. L-Valine:2-oxoglutarate aminotransferase (EC 2.6.1.42), encoded by GG692711_1_118.
- 2-Oxoglutarate + L-Isoleucine ⇌ L-Glutamate + 3MOP in the cytosol. L-Isoleucine:2-oxoglutarate aminotransferase (EC 2.6.1.42), encoded by GG692711_1_118.

Subsystem: L-leucine degradation V (oxidative Stickland reaction)